Biotin metabolism in Bacteroides fragilis
Subsystem of Bacteroides_fragilis (ChildrenGutMicrobialGEMs), a genome-scale metabolic model of Bacteroides fragilis. It holds 3 reactions.

1. 6-Carboxyhexanoyl-CoA:L-alanine C-carboxyhexanoyltransferase (rxn02297), EC 2.3.1.47
   H+ + L-Alanine + Pimeloyl-CoA -> CoA + CO2 + 8-Amino-7-oxononanoate  (cyrosol)

2. S-Adenosyl-L-methionine:8-amino-7-oxononanoate aminotransferase (rxn02312), EC 2.6.1.62
   S-Adenosyl-L-methionine + 8-Amino-7-oxononanoate <-> 7-8-Diaminononanoate + S-Adenosyl-4-methylthio-2-oxobutanoate  (cyrosol)

3. 7,8-Diaminononanoate:carbon-dioxide cyclo-ligase (rxn02277), EC 6.3.3.3
   ATP + CO2 + 7-8-Diaminononanoate -> 3 H+ + ADP + Phosphate + Dethiobiotin  (cyrosol)